A KEGG organism pathway
Organism: Lacticaseibacillus zeae (Prokaryotes > Bacteria > Bacilli > Lacticaseibacillus) (part 5 of 5)
Genes are placed on KEGG's reference pathway by orthology. The organism may not use every step.

Further reactions
- sn-Glycerol 3-phosphate <=> Glycerone phosphate. sn-Glycerol 3-phosphate + Oxygen <=> Glycerone phosphate + Hydrogen peroxide (R00846, EC 1.1.3.21). Catalysed by alpha-glycerophosphate oxidase: glpO (KG087_03045).
- sn-Glycerol 3-phosphate <=> Glycerol. ATP + Glycerol <=> ADP + sn-Glycerol 3-phosphate (R00847, EC 2.7.1.30). Catalysed by glycerol kinase: glpK (KG087_03050).
- sn-Glycerol 3-phosphate <=> 1-Acyl-sn-glycerol 3-phosphate. Acyl phosphate + sn-Glycerol 3-phosphate <=> 1-Acyl-sn-glycerol 3-phosphate + Orthophosphate (R12241, EC 2.3.1.275). Catalysed by acyl phosphate:glycerol-3-phosphate acyltransferase: KG087_06785.
- 1,2-Diacyl-sn-glycerol <=> Phosphatidate. ATP + 1,2-Diacyl-sn-glycerol <=> ADP + Phosphatidate (R02240, EC 2.7.1.107). Catalysed by diacylglycerol kinase (ATP): KG087_05105.
- Diglucosyldiacylglycerol <=> Glycerophosphoglycoglycerolipid. Phosphatidylglycerol + Diglucosyldiacylglycerol <=> 1,2-Diacyl-sn-glycerol + Glycerophosphoglycoglycerolipid (R05081, EC 2.7.8.20). Catalysed by lipoteichoic acid synthase: KG087_04070, KG087_05450.
- 1,2-Diacyl-sn-glycerol <=> 1,2-Diacyl-3-alpha-D-glucosyl-sn-glycerol. UDP-glucose + 1,2-Diacyl-sn-glycerol <=> UDP + 1,2-Diacyl-3-alpha-D-glucosyl-sn-glycerol (R10850, EC 2.4.1.337). Catalysed by 1,2-diacylglycerol 3-alpha-glucosyltransferase: KG087_04045.
- alpha-Kojibiosyldiacylglycerol <=> Glycerophosphoglycoglycerolipid. Phosphatidylglycerol + alpha-Kojibiosyldiacylglycerol <=> 1,2-Diacyl-sn-glycerol + Glycerophosphoglycoglycerolipid (R10849, EC 2.7.8.20). Catalysed by lipoteichoic acid synthase: KG087_04070, KG087_05450.
- N-Acetyl-D-glucosamine 6-phosphate <=> D-Glucosamine 6-phosphate. N-Acetyl-D-glucosamine 6-phosphate + H2O <=> D-Glucosamine 6-phosphate + Acetate (R02059, EC 3.5.1.25). Catalysed by N-acetylglucosamine-6-phosphate deacetylase: nagA (KG087_01465), nagA (KG087_08650).
- N-Acetyl-D-glucosamine 6-phosphate <=> N-Acetylmuramic acid 6-phosphate. (R)-Lactate + N-Acetyl-D-glucosamine 6-phosphate <=> N-Acetylmuramic acid 6-phosphate + H2O (R08555, EC 4.2.1.126). Catalysed by N-acetylmuramic acid 6-phosphate etherase: murQ (KG087_00610), murQ (KG087_13810).
- Lactosylceramide <=> Globotriaosylceramide. H2O + Globotriaosylceramide <=> D-Galactose + Lactosylceramide (R05961, EC 3.2.1.22). Catalysed by alpha-galactosidase: KG087_04875, KG087_09695.
- Globotriaosylceramide <=> Globoside. H2O + Globoside <=> N-Acetyl-D-galactosamine + Globotriaosylceramide (R05963, EC 3.2.1.52). Catalysed by hexosaminidase: KG087_01430.
- GM3 <=> GM2. GM2 + H2O <=> GM3 + N-Acetyl-D-galactosamine (R06004, EC 3.2.1.52). Catalysed by hexosaminidase: KG087_01430.
- 5-Dehydro-4-deoxy-D-glucuronate <=> (4S)-4,6-Dihydroxy-2,5-dioxohexanoate (R04383, EC 5.3.1.17). Catalysed by 4-deoxy-L-threo-5-hexosulose-uronate ketol-isomerase: kduI (KG087_13615).
- CDP-diacylglycerol <=> Phosphatidylglycerophosphate. CDP-diacylglycerol + sn-Glycerol 3-phosphate <=> CMP + Phosphatidylglycerophosphate (R01801, EC 2.7.8.5). Catalysed by CDP-diacylglycerol---glycerol-3-phosphate 3-phosphatidyltransferase: pgsA (KG087_04345).
- Phosphatidylglycerophosphate <=> Phosphatidylglycerol. Phosphatidylglycerophosphate + H2O <=> Phosphatidylglycerol + Orthophosphate (R02029, EC 3.1.3.27). Catalysed by phosphatidylglycerophosphatase: KG087_08070.
- Cardiolipin <=> Phosphatidylglycerol. 2 Phosphatidylglycerol <=> Cardiolipin + Glycerol (R07390, EC 2.7.8.-). Catalysed by cardiolipin synthase A/B: cls (KG087_06095), cls (KG087_07025).
- D-Glucose 6-phosphate <=> D-Glucose. ATP + D-Glucose <=> ADP + D-Glucose 6-phosphate (R00299, EC 2.7.1.2). Catalysed by glucokinase: KG087_07900.
- D-Glucose 6-phosphate <=> D-Fructose 6-phosphate (R00771, EC 5.3.1.9). Catalysed by glucose-6-phosphate isomerase: KG087_05465.
- Lactosylceramide sulfate <=> Gangliotriaosylceramide-II3 sulfate. Gangliotriaosylceramide-II3 sulfate + H2O <=> Lactosylceramide sulfate + N-Acetyl-D-galactosamine (R12963, EC 3.2.1.52). Catalysed by hexosaminidase: KG087_01430.
- Glutathione <=> Cys-Gly. Glutathione + H2O <=> Cys-Gly + L-Glutamate (R00494, EC 3.4.19.13). Catalysed by gamma-glutamyltranspeptidase / glutathione hydrolase: KG087_00940.
- Cys-Gly <=> Glycine + L-Cysteine. Cys-Gly + H2O <=> L-Cysteine + Glycine (R00899, EC 3.4.11.2). Catalysed by aminopeptidase N: KG087_02280.
- Glutathione <=> (5-L-Glutamyl)-L-amino acid. Glutathione + L-Amino acid <=> Cys-Gly + (5-L-Glutamyl)-L-amino acid (R01262, EC 2.3.2.2). Catalysed by gamma-glutamyltranspeptidase / glutathione hydrolase: KG087_00940.
- Glutathione <=> R-S-Glutathione. RX + Glutathione <=> Halide + R-S-Glutathione (R03522, EC 2.5.1.18). Catalysed by glutathione S-transferase: KG087_05860.
- R-S-Glutathione <=> R-S-Cysteinylglycine. R-S-Glutathione + H2O <=> R-S-Cysteinylglycine + L-Glutamate (R03916, EC 2.3.2.2). Catalysed by gamma-glutamyltranspeptidase / glutathione hydrolase: KG087_00940.
- R-S-Cysteinylglycine <=> S-Substituted L-cysteine. R-S-Cysteinylglycine + H2O <=> S-Substituted L-cysteine + Glycine (R04951, EC 3.4.11.2). Catalysed by aminopeptidase N: KG087_02280.
- Glutathione disulfide <=> Glutathione. 2 Glutathione + NADP+ <=> Glutathione disulfide + NADPH + H+ (R00115, EC 1.8.1.7). Catalysed by glutathione reductase (NADPH): KG087_10225, KG087_13025.
- Glutathione disulfide <=> Glutathione. Hydrogen peroxide + 2 Glutathione <=> Glutathione disulfide + 2 H2O (R00274, EC 1.11.1.9). Catalysed by glutathione peroxidase: KG087_04210.
- L-Fucose <=> L-Fuculose (R03163, EC 5.3.1.25, 5.3.1.3). Catalysed by L-fucose/D-arabinose isomerase: KG087_13270.
- L-Fuculose 1-phosphate <=> Glycerone phosphate. L-Fuculose 1-phosphate <=> Glycerone phosphate + (S)-Lactaldehyde (R02262, EC 4.1.2.17). Catalysed by L-fuculose-phosphate aldolase: KG087_13250.
- Peptide <=> L-Proline. Peptide + H2O <=> L-Proline + Peptide (R00135, EC 3.4.11.5). Catalysed by proline iminopeptidase: KG087_03510, KG087_09215, KG087_12930.
- 4-Hydroxy-2-oxoglutarate <=> Glyoxylate. 4-Hydroxy-2-oxoglutarate <=> Pyruvate + Glyoxylate (R00470, EC 4.1.3.42). Catalysed by 2-dehydro-3-deoxyphosphogluconate aldolase / (4S)-4-hydroxy-2-oxoglutarate aldolase: KG087_00195, KG087_01715, KG087_13350.
- L-Asparagine <=> L-Aspartate. L-Asparagine + H2O <=> L-Aspartate + Ammonia (R00485, EC 3.5.1.1). Catalysed by L-asparaginase: KG087_10535.
- L-Asparagine <=> L-Aspartate. ATP + L-Aspartate + L-Glutamine + H2O <=> AMP + Diphosphate + L-Asparagine + L-Glutamate (R00578, EC 6.3.5.4). Catalysed by asparagine synthase (glutamine-hydrolysing): asnB (KG087_10150).
- ITP <=> IDP. ATP + IDP <=> ADP + ITP (R00722, EC 2.7.4.6). Catalysed by nucleoside-diphosphate kinase: ndk.
- Ethanol <=> Acetaldehyde. Ethanol + NAD+ <=> Acetaldehyde + NADH + H+ (R00754, EC 1.1.1.1). Catalysed by acetaldehyde dehydrogenase / alcohol dehydrogenase: adhE.
- D-Sorbitol <=> D-Fructose. D-Sorbitol + NAD+ <=> D-Fructose + NADH + H+ (R00875, EC 1.1.1.14). Catalysed by L-iditol 2-dehydrogenase: KG087_13765, KG087_13770.
- D-Ribose <=> D-Ribose 5-phosphate. ATP + D-Ribose <=> ADP + D-Ribose 5-phosphate (R01051, EC 2.7.1.15). Catalysed by ribokinase: rbsK (KG087_01665).
- ADP-ribose <=> D-Ribose 5-phosphate. ADP-ribose + H2O <=> AMP + D-Ribose 5-phosphate (R01054, EC 3.6.1.13, 3.6.1.-). Catalysed by ADP-ribose diphosphatase: KG087_06210, KG087_06920.
- Butanal <=> Butanoyl-CoA. Butanal + CoA + NAD+ <=> Butanoyl-CoA + NADH + H+ (R01172, EC 1.2.1.10). Catalysed by acetaldehyde dehydrogenase / alcohol dehydrogenase: adhE.
- 2-Oxosuccinamate <=> Oxaloacetate. 2-Oxosuccinamate + H2O <=> Oxaloacetate + Ammonia (R00348, EC 3.5.1.3). Catalysed by omega-amidase: KG087_14475.
- Cob(I)alamin <=> Cobamide coenzyme. ATP + Cob(I)alamin <=> Triphosphate + Cobamide coenzyme (R01492, EC 2.5.1.17). Catalysed by cob(I)alamin adenosyltransferase: KG087_10710.
- Butanoic acid <=> Butanoyl-CoA. Butanoyl-CoA + Acetate <=> Butanoic acid + Acetyl-CoA (R01179, EC 2.8.3.8). Catalysed by acetate CoA/acetoacetate CoA-transferase alpha subunit: KG087_12130; acetate CoA/acetoacetate CoA-transferase beta subunit: KG087_12135.
- D-Mannitol 1-phosphate <=> D-Fructose 6-phosphate. D-Mannitol 1-phosphate + NAD+ <=> D-Fructose 6-phosphate + NADH + H+ (R00758, EC 1.1.1.17). Catalysed by mannitol-1-phosphate 5-dehydrogenase: KG087_14400.
- (S)-Lactaldehyde <=> Methylglyoxal. (S)-Lactaldehyde + NAD+ <=> Methylglyoxal + NADH + H+ (R10715, EC 1.1.1.6). Catalysed by glycerol dehydrogenase: KG087_13510.
- Nicotinamide-beta-riboside <=> Nicotinamide. Nicotinamide-beta-riboside + Orthophosphate <=> Nicotinamide + alpha-D-Ribose 1-phosphate (R02294, EC 2.4.2.1). Catalysed by purine-nucleoside phosphorylase: deoD.
- Nicotinamide D-ribonucleotide <=> NAD+. ATP + Nicotinamide D-ribonucleotide <=> Diphosphate + NAD+ (R00137, EC 2.7.7.18). Catalysed by nicotinate-nucleotide adenylyltransferase: KG087_08055.
- L-Rhamnose <=> L-Rhamnulose (R02437, EC 5.3.1.14). Catalysed by L-rhamnose isomerase: KG087_13465.
- L-Rhamnulose <=> L-Rhamnulose 1-phosphate. ATP + L-Rhamnulose <=> ADP + L-Rhamnulose 1-phosphate (R03014, EC 2.7.1.5). Catalysed by rhamnulokinase: KG087_13265, rhaB.
- L-Rhamnulose 1-phosphate <=> Glycerone phosphate. L-Rhamnulose 1-phosphate <=> Glycerone phosphate + (S)-Lactaldehyde (R02263, EC 4.1.2.19). Catalysed by rhamnulose-1-phosphate aldolase: rhaD.
- Deoxycytidine <=> Deoxyuridine. Deoxycytidine + H2O <=> Deoxyuridine + Ammonia (R02485, EC 3.5.4.5). Catalysed by cytidine deaminase: KG087_07250.
- Deoxyuridine <=> dUMP. ATP + Deoxyuridine <=> ADP + dUMP (R02099, EC 2.7.1.21). Catalysed by thymidine kinase: KG087_05580.
- Deoxyuridine <=> Uracil. Deoxyuridine + Orthophosphate <=> Uracil + 2-Deoxy-D-ribose 1-phosphate (R02484, EC 2.4.2.2, 2.4.2.1). Catalysed by pyrimidine-nucleoside phosphorylase: KG087_10310; purine-nucleoside phosphorylase: deoD.
- Mannitol <=> D-Mannitol 1-phosphate. Protein N(pi)-phospho-L-histidine + Mannitol <=> Protein histidine + D-Mannitol 1-phosphate (R02704, EC 2.7.1.197). Catalysed by mannitol PTS system EIIA component: KG087_14405; mannitol PTS system EIICBA or EIICB component: KG087_14415.
- beta-D-Fructose 6-phosphate <=> alpha-D-Glucose 6-phosphate. alpha-D-Glucose 6-phosphate <=> beta-D-Fructose 6-phosphate (R02740, EC 5.3.1.9). Catalysed by glucose-6-phosphate isomerase: KG087_05465.
- 2-Deoxy-D-ribose 1-phosphate <=> 2-Deoxy-D-ribose 5-phosphate (R02749, EC 5.4.2.7). Catalysed by phosphopentomutase: KG087_01385, KG087_01810.
- 2-Deoxy-D-ribose 5-phosphate <=> D-Glyceraldehyde 3-phosphate. 2-Deoxy-D-ribose 5-phosphate <=> D-Glyceraldehyde 3-phosphate + Acetaldehyde (R01066, EC 4.1.2.4). Catalysed by deoxyribose-phosphate aldolase: deoC (KG087_01380).
- 2-Deoxy-D-ribose 5-phosphate <=> Deoxyribose. 2-Deoxy-D-ribose 5-phosphate + ADP <=> Deoxyribose + ATP (R02750, EC 2.7.1.15). Catalysed by ribokinase: rbsK.
- 3-Oxoacyl-[acyl-carrier protein] <=> (3R)-3-Hydroxyacyl-[acyl-carrier protein]. (3R)-3-Hydroxyacyl-[acyl-carrier protein] + NADP+ <=> 3-Oxoacyl-[acyl-carrier protein] + NADPH + H+ (R02767, EC 1.1.1.100). Catalysed by 3-oxoacyl-[acyl-carrier protein] reductase: KG087_04335, KG087_09595, KG087_09885.
- (3R)-3-Hydroxyacyl-[acyl-carrier protein] <=> trans-2,3-Dehydroacyl-[acyl-carrier protein]. (3R)-3-Hydroxyacyl-[acyl-carrier protein] <=> trans-2,3-Dehydroacyl-[acyl-carrier protein] + H2O (R10208, EC 4.2.1.59). Catalysed by 3-hydroxyacyl-[acyl-carrier-protein] dehydratase: fabZ, KG087_09915.
- UDP-N-acetylmuramoyl-L-alanine <=> UDP-N-acetylmuramoyl-L-alanyl-D-glutamate. ATP + UDP-N-acetylmuramoyl-L-alanine + D-Glutamate <=> ADP + Orthophosphate + UDP-N-acetylmuramoyl-L-alanyl-D-glutamate (R02783, EC 6.3.2.9). Catalysed by UDP-N-acetylmuramoylalanine--D-glutamate ligase: KG087_06135.
- UDP-N-acetylmuramoyl-L-alanyl-gamma-D-glutamyl-L-lysine <=> UDPMurNAc(oyl-L-Ala-D-gamma-Glu-L-Lys-D-Ala-D-Ala). ATP + UDP-N-acetylmuramoyl-L-alanyl-gamma-D-glutamyl-L-lysine + D-Alanyl-D-alanine <=> ADP + Orthophosphate + UDPMurNAc(oyl-L-Ala-D-gamma-Glu-L-Lys-D-Ala-D-Ala) (R04573, EC 6.3.2.10). Catalysed by UDP-N-acetylmuramoyl-tripeptide--D-alanyl-D-alanine ligase: KG087_12335.
- UDPMurNAc(oyl-L-Ala-D-gamma-Glu-L-Lys-D-Ala-D-Ala) <=> MurAc(oyl-L-Ala-D-gamma-Glu-L-Lys-D-Ala-D-Ala)-diphospho-undecaprenol. UDPMurNAc(oyl-L-Ala-D-gamma-Glu-L-Lys-D-Ala-D-Ala) + di-trans,poly-cis-Undecaprenyl phosphate <=> UMP + MurAc(oyl-L-Ala-D-gamma-Glu-L-Lys-D-Ala-D-Ala)-diphospho-undecaprenol (R05629, EC 2.7.8.13). Catalysed by phospho-N-acetylmuramoyl-pentapeptide-transferase: mraY.
- MurAc(oyl-L-Ala-D-gamma-Glu-L-Lys-D-Ala-D-Ala)-diphospho-undecaprenol <=> Undecaprenyl-diphospho-N-acetylmuramoyl-(N-acetylglucosamine)-L-alanyl-gamma-D-glutamyl-L-lysyl-D-alanyl-D-alanine. MurAc(oyl-L-Ala-D-gamma-Glu-L-Lys-D-Ala-D-Ala)-diphospho-undecaprenol + UDP-N-acetyl-alpha-D-glucosamine <=> Undecaprenyl-diphospho-N-acetylmuramoyl-(N-acetylglucosamine)-L-alanyl-gamma-D-glutamyl-L-lysyl-D-alanyl-D-alanine + UDP (R05662, EC 2.4.1.227). Catalysed by UDP-N-acetylglucosamine--N-acetylmuramyl-(pentapeptide) pyrophosphoryl-undecaprenol N-acetylglucosamine transferase: murG.
- Undecaprenyl-diphospho-N-acetylmuramoyl-(N-acetylglucosamine)-L-alanyl-gamma-D-glutamyl-L-lysyl-D-alanyl-D-alanine <=> Undecaprenyl-diphospho-N-acetylmuramoyl-(N-acetylglucosamine)-L-alanyl-D-isoglutaminyl-L-lysyl-D-alanyl-D-alanine. ATP + Undecaprenyl-diphospho-N-acetylmuramoyl-(N-acetylglucosamine)-L-alanyl-gamma-D-glutamyl-L-lysyl-D-alanyl-D-alanine + Ammonia <=> ADP + Orthophosphate + Undecaprenyl-diphospho-N-acetylmuramoyl-(N-acetylglucosamine)-L-alanyl-D-isoglutaminyl-L-lysyl-D-alanyl-D-alanine (R05030, EC 6.3.5.13). Catalysed by lipid II isoglutaminyl synthase (glutamine-hydrolysing): KG087_01025; lipid II isoglutaminyl synthase (glutamine-hydrolysing): KG087_05575.
- Pantetheine <=> Pantetheine 4'-phosphate. ATP + Pantetheine <=> ADP + Pantetheine 4'-phosphate (R02971, EC 2.7.1.33). Catalysed by type I pantothenate kinase: coaA.
- 3-Mercaptolactate <=> Mercaptopyruvate. 3-Mercaptolactate + NAD+ <=> Mercaptopyruvate + NADH + H+ (R03104, EC 1.1.1.27). Catalysed by L-lactate dehydrogenase: KG087_02870, KG087_12290, KG087_12945.
- UDP-N-acetylmuramoyl-L-alanine <=> UDP-N-acetylmuramate. ATP + UDP-N-acetylmuramate + L-Alanine <=> ADP + Orthophosphate + UDP-N-acetylmuramoyl-L-alanine (R03193, EC 6.3.2.8). Catalysed by UDP-N-acetylmuramate--alanine ligase: KG087_08200.
- 2-Carboxy-2,5-dihydro-5-oxofuran-2-acetate <=> 2-Oxo-2,3-dihydrofuran-5-acetate. 2-Carboxy-2,5-dihydro-5-oxofuran-2-acetate <=> 2-Oxo-2,3-dihydrofuran-5-acetate + CO2 (R03470, EC 4.1.1.44). Catalysed by 4-carboxymuconolactone decarboxylase: KG087_06420.
- 2',3'-Cyclic AMP <=> 3'-AMP. 2',3'-Cyclic AMP + H2O <=> 3'-AMP (R03537, EC 3.1.4.16). Catalysed by 2',3'-cyclic-nucleotide 2'-phosphodiesterase / 3'-nucleotidase: KG087_06530.
- 3'-AMP <=> Adenosine. 3'-AMP + H2O <=> Adenosine + Orthophosphate (R01562, EC 3.1.3.6). Catalysed by 2',3'-cyclic-nucleotide 2'-phosphodiesterase / 3'-nucleotidase: KG087_06530.
- 2',3'-Cyclic UMP <=> 3'-UMP. 2',3'-Cyclic UMP + H2O <=> 3'-UMP (R03538, EC 3.1.4.16). Catalysed by 2',3'-cyclic-nucleotide 2'-phosphodiesterase / 3'-nucleotidase: KG087_06530.
- 3'-UMP <=> Uridine. 3'-UMP + H2O <=> Uridine + Orthophosphate (R01877, EC 3.1.3.6). Catalysed by 2',3'-cyclic-nucleotide 2'-phosphodiesterase / 3'-nucleotidase: KG087_06530.
- Carbamate <=> Carbamoyl phosphate. ATP + Carbamate <=> ADP + Carbamoyl phosphate (R01395, EC 6.3.5.5). Catalysed by carbamoyl-phosphate synthase large subunit: carB; carbamoyl-phosphate synthase small subunit: KG087_06970.
- L-Selenocysteine <=> L-Alanine + Hydrogen selenide. L-Selenocysteine + Reduced acceptor <=> Hydrogen selenide + L-Alanine + Acceptor (R03599, EC 4.4.1.16). Catalysed by cysteine desulfurase / selenocysteine lyase: KG087_05720.
- Glutaminyl-tRNA <=> L-Glutamyl-tRNA(Gln). Glutaminyl-tRNA + L-Glutamate + Orthophosphate + ADP <=> L-Glutamyl-tRNA(Gln) + L-Glutamine + ATP + H2O (R03905, EC 6.3.5.7). Catalysed by aspartyl-tRNA(Asn)/glutamyl-tRNA(Gln) amidotransferase subunit A: gatA (KG087_05095); aspartyl-tRNA(Asn)/glutamyl-tRNA(Gln) amidotransferase subunit B: gatB (KG087_05100); aspartyl-tRNA(Asn)/glutamyl-tRNA(Gln) amidotransferase subunit C: gatC (KG087_05090).
- L-Glutamyl-tRNA(Gln) <=> L-Glutamate. ATP + L-Glutamate + tRNA(Gln) <=> AMP + Diphosphate + L-Glutamyl-tRNA(Gln) (R03651, EC 6.1.1.24). Catalysed by nondiscriminating glutamyl-tRNA synthetase: KG087_11115.
- 2',3'-Cyclic CMP <=> 3'-CMP. 2',3'-Cyclic CMP + H2O <=> 3'-CMP (R03929, EC 3.1.4.16). Catalysed by 2',3'-cyclic-nucleotide 2'-phosphodiesterase / 3'-nucleotidase: KG087_06530.
- 3'-CMP <=> Cytidine. 3'-CMP + H2O <=> Cytidine + Orthophosphate (R02370, EC 3.1.3.6). Catalysed by 2',3'-cyclic-nucleotide 2'-phosphodiesterase / 3'-nucleotidase: KG087_06530.
- Globoside <=> alpha-D-Galactosyl-(1->4)-beta-D-galactosyl-(1->4)-beta-D-glucosyl-(1<->1)-ceramide. alpha-D-Galactosyl-(1->4)-beta-D-galactosyl-(1->4)-beta-D-glucosyl-(1<->1)-ceramide + N-Acetyl-D-galactosamine <=> Globoside + H2O (R04184, EC 3.2.1.52). Catalysed by hexosaminidase: KG087_01430.
- alpha-D-Galactosyl-(1->4)-beta-D-galactosyl-(1->4)-beta-D-glucosyl-(1<->1)-ceramide <=> Lactosylceramide. alpha-D-Galactosyl-(1->4)-beta-D-galactosyl-(1->4)-beta-D-glucosyl-(1<->1)-ceramide + H2O <=> D-Galactose + Lactosylceramide (R03618, EC 3.2.1.22). Catalysed by alpha-galactosidase: KG087_04875, KG087_09695.
- 4-Hydroxyphenylethanol <=> 4-Hydroxyphenylacetaldehyde. 4-Hydroxyphenylethanol + NAD+ <=> 4-Hydroxyphenylacetaldehyde + NADH + H+ (R04304, EC 1.1.1.90). Catalysed by aryl-alcohol dehydrogenase: KG087_13490.
- N-Acetyl-D-galactosaminyl-(N-acetylneuraminyl)-D-galactosyl-D-glucosylceramide <=> GM3. N-Acetyl-D-galactosaminyl-(N-acetylneuraminyl)-D-galactosyl-D-glucosylceramide + H2O <=> GM3 + N-Acetyl-D-galactosamine (R04586, EC 3.2.1.52). Catalysed by hexosaminidase: KG087_01430.
- L-Selenocystathionine <=> Selenohomocysteine. L-Selenocystathionine + H2O <=> Selenohomocysteine + Ammonia + Pyruvate (R04941, EC 4.4.1.13). Catalysed by cysteine-S-conjugate beta-lyase: KG087_00315, KG087_02715; cysteine-S-conjugate beta-lyase: KG087_01530, KG087_04215.
- L-Selenomethionine <=> Selenomethionyl-tRNA(Met). ATP + L-Selenomethionine + tRNA(Met) <=> AMP + Diphosphate + Selenomethionyl-tRNA(Met) (R04773, EC 6.1.1.10). Catalysed by methionyl-tRNA synthetase: metG (KG087_12925).
- D-Urobilinogen <=> Bilirubin beta-diglucuronide. Bilirubin beta-diglucuronide + 2 H2O + 3 Reduced acceptor <=> D-Urobilinogen + 2 D-Glucuronate + 3 Acceptor (R04979, EC 3.2.1.31). Catalysed by beta-glucuronidase: uidA.
- GA2 <=> Lactosylceramide. GA2 + H2O <=> Lactosylceramide + N-Acetyl-D-galactosamine (R03492, EC 3.2.1.52). Catalysed by hexosaminidase: KG087_01430.
- 2',3'-Cyclic GMP <=> Guanosine 3'-phosphate. 2',3'-Cyclic GMP + H2O <=> Guanosine 3'-phosphate (R05135, EC 3.1.4.16). Catalysed by 2',3'-cyclic-nucleotide 2'-phosphodiesterase / 3'-nucleotidase: KG087_06530.
- Guanosine 3'-phosphate <=> Guanosine. Guanosine 3'-phosphate + H2O <=> Guanosine + Orthophosphate (R02148, EC 3.1.3.6). Catalysed by 2',3'-cyclic-nucleotide 2'-phosphodiesterase / 3'-nucleotidase: KG087_06530.
- trans-3-Chloroallyl aldehyde <=> trans-3-Chloro-2-propene-1-ol. trans-3-Chloro-2-propene-1-ol + NAD+ <=> trans-3-Chloroallyl aldehyde + NADH + H+ (R05233, EC 1.1.1.1). Catalysed by acetaldehyde dehydrogenase / alcohol dehydrogenase: adhE.
- cis-3-Chloroallyl aldehyde <=> cis-3-Chloro-2-propene-1-ol. cis-3-Chloro-2-propene-1-ol + NAD+ <=> cis-3-Chloroallyl aldehyde + NADH + H+ (R05234, EC 1.1.1.1). Catalysed by acetaldehyde dehydrogenase / alcohol dehydrogenase: adhE.
- Chloroacetic acid <=> Glycolate. Chloroacetic acid + H2O <=> Glycolate + Hydrochloric acid (R05287, EC 3.8.1.2). Catalysed by 2-haloacid dehalogenase: KG087_03805.
- 4-Chlorocatechol <=> 5-Chloro-2-hydroxymuconic semialdehyde. 4-Chlorocatechol + Oxygen <=> 5-Chloro-2-hydroxymuconic semialdehyde (R05406, EC 1.13.11.2). Catalysed by catechol 2,3-dioxygenase: KG087_05565.
- D-Sorbitol <=> Sorbitol 6-phosphate. Protein N(pi)-phospho-L-histidine + D-Sorbitol <=> Protein histidine + Sorbitol 6-phosphate (R05820, EC 2.7.1.198). Catalysed by glucitol/sorbitol PTS system EIIA component: KG087_01750, KG087_04285; glucitol/sorbitol PTS system EIIB component: KG087_01760; glucitol/sorbitol PTS system EIIC component: KG087_01755.
- Sorbitol 6-phosphate <=> D-Fructose 6-phosphate. Sorbitol 6-phosphate + NAD+ <=> D-Fructose 6-phosphate + NADH + H+ (R07133, EC 1.1.1.140). Catalysed by sorbitol-6-phosphate 2-dehydrogenase: KG087_01500.
- (R)-Lipoate <=> Lipoyl-AMP. ATP + (R)-Lipoate <=> Diphosphate + Lipoyl-AMP (R07770, EC 6.3.1.20). Catalysed by lipoate---protein ligase: KG087_07065.
- N-Acetyl-D-galactosamine <=> N-Acetyl-D-galactosamine 6-phosphate. N-Acetyl-D-galactosamine + Protein N(pi)-phospho-L-histidine <=> N-Acetyl-D-galactosamine 6-phosphate + Protein histidine (R08366, EC 2.7.1.-). Catalysed by N-acetylgalactosamine PTS system EIIA component: KG087_13575; N-acetylgalactosamine PTS system EIIB component: KG087_13590; N-acetylgalactosamine PTS system EIIC component: KG087_13585; N-acetylgalactosamine PTS system EIID component: KG087_13580.
- D-Galactosamine <=> D-Galactosamine 6-phosphate. D-Galactosamine + Protein N(pi)-phospho-L-histidine <=> D-Galactosamine 6-phosphate + Protein histidine (R08367, EC 2.7.1.-). Catalysed by N-acetylgalactosamine PTS system EIIA component: KG087_13575.
- 1D-chiro-Inositol <=> 1-Keto-D-chiro-inositol. 1D-chiro-Inositol + NAD+ <=> 1-Keto-D-chiro-inositol + NADH + H+ (R09951, EC 1.1.1.369). Catalysed by myo-inositol 2-dehydrogenase / D-chiro-inositol 1-dehydrogenase: KG087_01155, iolG.
- 1-Keto-D-chiro-inositol <=> 2,4,6/3,5-Pentahydroxycyclohexanone (R09952, EC 5.3.99.11). Catalysed by 2-keto-myo-inositol isomerase: KG087_01180.
- Linamarin <=> Acetone cyanohydrin. Linamarin + H2O <=> Acetone cyanohydrin + beta-D-Glucose (R10040, EC 3.2.1.21). Catalysed by beta-glucosidase: KG087_03265.
- Propane-1,2-diol <=> Hydroxyacetone. Propane-1,2-diol + NAD+ <=> Hydroxyacetone + NADH + H+ (R10717, EC 1.1.1.6). Catalysed by glycerol dehydrogenase: KG087_13510.
- (S)-2-Aminobutanoate <=> 2-Oxobutanoate. (S)-2-Aminobutanoate + 2-Oxoglutarate <=> 2-Oxobutanoate + L-Glutamate (R10991, EC 2.6.1.42). Catalysed by branched-chain amino acid aminotransferase: KG087_09480.
- (R)-Lipoate <=> Enzyme N6-(lipoyl)lysine. ATP + (R)-Lipoate + [Lipoyl-carrier protein]-L-lysine <=> Protein N6-(lipoyl)lysine + AMP + Diphosphate (R11143, EC 6.3.1.20). Catalysed by lipoate---protein ligase: KG087_07065.
- Isomaltose <=> D-Glucose. Isomaltose + H2O <=> alpha-D-Glucose + D-Glucose (R01718, EC 3.2.1.10). Catalysed by oligo-1,6-glucosidase: KG087_13545.
- Acyl-[acyl-carrier protein] <=> Acyl phosphate. Acyl-[acyl-carrier protein] + Orthophosphate <=> Acyl phosphate + Acyl-carrier protein (R12240, EC 2.3.1.274). Catalysed by phosphate acyltransferase: plsX (KG087_07685).
- (R)-Lipoate <=> Lipoylprotein. ATP + (R)-Lipoate + Glycine cleavage system H <=> Lipoylprotein + AMP + Diphosphate (R12433, EC 6.3.1.20). Catalysed by lipoate---protein ligase: KG087_07065.
- Dihydrolipoate <=> Dihydrolipoyl-AMP. ATP + Dihydrolipoate <=> Dihydrolipoyl-AMP + Diphosphate (R12434). Catalysed by lipoate---protein ligase: KG087_07065.
- Daidzin <=> Daidzein. Daidzin + H2O <=> Daidzein + beta-D-Glucose (R13051, EC 3.2.1.21). Catalysed by beta-glucosidase: KG087_03265.
- Acyl-[acyl-carrier protein] + Malonyl-[acyl-carrier protein] <=> 3-Oxoacyl-[acyl-carrier protein] + CO2 + Acyl-carrier protein (R02768, EC 2.3.1.179). Catalysed by 3-oxoacyl-[acyl-carrier-protein] synthase II: fabF.

Other genes on the map
- atpB (KG087_05610): F0F1 ATP synthase subunit A [K02108]
- atpF (KG087_05620): F0F1 ATP synthase subunit B [K02109]
- atpE (KG087_05615): F0F1 ATP synthase subunit C [K02110]
- atpA (KG087_05630): F0F1 ATP synthase subunit alpha [K02111; EC 7.1.2.2, 7.2.2.1]
- atpD (KG087_05640): F0F1 ATP synthase subunit beta [K02112; EC 7.1.2.2, 7.2.2.1]
- KG087_05625: F0F1 ATP synthase subunit delta [K02113]
- KG087_05645: F0F1 ATP synthase subunit epsilon [K02114]
- KG087_05635: F0F1 ATP synthase subunit gamma [K02115]
- KG087_13255: fucose isomerase [K02431; EC 5.1.3.29]
- nagB (KG087_14430): glucosamine-6-phosphate deaminase [K02564; EC 3.5.99.6]
- KG087_00415: NAD(P)/FAD-dependent oxidoreductase [K03885; EC 1.6.5.9]
- KG087_10960: NAD(P)/FAD-dependent oxidoreductase [K03885; EC 1.6.5.9]
- KG087_07110: PBP1A family penicillin-binding protein [K05366; EC 2.4.99.28, 3.4.16.4]
- KG087_01100: D-alanyl-D-alanine carboxypeptidase [K07258; EC 3.4.16.4]
- KG087_06125: penicillin-binding protein [K08724]
- KG087_14470: pyridoxal phosphate-dependent aminotransferase [K08969; EC 2.6.1.117]
- KG087_08270: PBP1A family penicillin-binding protein [K12555; EC 2.4.99.28, 3.4.16.4]
- KG087_07915: penicillin-binding protein 2 [K21465]

The pathway described above: Metabolic pathways - Lacticaseibacillus zeae
KEGG pathway lze01100

Modules complete in this genome
- Cysteine biosynthesis, serine => cysteine (M00021)
- C10-C20 isoprenoid biosynthesis, bacteria (M00364)
- Histidine biosynthesis, PRPP => histidine (M00026)
- De novo purine biosynthesis, PRPP + glutamine => IMP (M00048)
- Adenine ribonucleotide biosynthesis, IMP => ADP,ATP (M00049)
- Guanine ribonucleotide biosynthesis, IMP => GDP,GTP (M00050)
- Pyrimidine ribonucleotide biosynthesis, UMP => UDP/UTP,CDP/CTP (M00052)
- Deoxyribonucleotide biosynthesis, ADP/GDP/CDP/UDP => dATP/dGTP/dCTP/dUTP (M00053)
- Glucuronate degradation, glucuronate => pyruvate + glyceraldehyde-3P (M00061)
- C1-unit interconversion, prokaryotes (M00140)
- Formaldehyde assimilation, ribulose monophosphate pathway (M00345)
- Glycolysis, core module involving three-carbon compounds (M00002)
- Gluconeogenesis, oxaloacetate => fructose-6P (M00003)
- PRPP biosynthesis, ribose-5P => PRPP (M00005)
- Pentose phosphate pathway, oxidative phase, glucose-6P => ribulose-5P (M00006)
- Glycolysis (Embden-Meyerhof pathway), glucose => pyruvate (M00001)
- Lysine biosynthesis, acetyl-DAP pathway, aspartate => lysine (M00525)
- Proline biosynthesis, glutamate => proline (M00015)
- Threonine biosynthesis, aspartate => homoserine => threonine (M00018)
- Coenzyme A biosynthesis, pantothenate => CoA (M00120)
- UDP-Glc biosynthesis, Glc => UDP-Glc (M00549)
- Galactose degradation, Leloir pathway, galactose => alpha-D-glucose-1P (M00632)
- UDP-Gal biosynthesis, Gal => UDP-Gal (M00554)
- F-type ATPase, prokaryotes and chloroplasts (M00157)
- Phosphate acetyltransferase-acetate kinase pathway, acetyl-CoA => acetate (M00579)
- Pentose phosphate pathway, archaea, fructose-6P => ribose-5P (M00580)
- Fatty acid biosynthesis, initiation (M00082)
- Fatty acid biosynthesis, elongation (M00083)
- Pyruvate oxidation, pyruvate => acetyl-CoA (M00307)
- dTDP-L-Rha biosynthesis, Glc-1P => dTDP-L-Rha (M00793)
- Glycogen biosynthesis, glucose-1P => glycogen/starch (M00854)
- Pyrimidine deoxyribonucleotide biosynthesis, UDP => dTTP (M00938)
- UDP-GlcNAc biosynthesis, prokaryotes, Fru-6P => UDP-GlcNAc (M00909)
- Thiamine salvage pathway, HMP/HET => TMP (M00899)
- UDP-MurNAc biosynthesis, Fru-6P => UDP-MurNAc (M00995)

Related pathways
- Glycolysis / Gluconeogenesis; Citrate cycle (TCA cycle); Pentose phosphate pathway; Pentose and glucuronate interconversions; Fructose and mannose metabolism; Galactose metabolism; Ascorbate and aldarate metabolism; Fatty acid biosynthesis; Fatty acid degradation; Ubiquinone and other terpenoid-quinone biosynthesis; Oxidative phosphorylation; Arginine biosynthesis; Purine metabolism; Pyrimidine metabolism; Alanine, aspartate and glutamate metabolism; Glycine, serine and threonine metabolism; Monobactam biosynthesis; Cysteine and methionine metabolism; Valine, leucine and isoleucine degradation; Valine, leucine and isoleucine biosynthesis; Lysine biosynthesis; Lysine degradation; Arginine and proline metabolism; Carbapenem biosynthesis; Histidine metabolism; Tyrosine metabolism; Phenylalanine metabolism; Chlorocyclohexane and chlorobenzene degradation; Benzoate degradation; Tryptophan metabolism; Phenylalanine, tyrosine and tryptophan biosynthesis; Taurine and hypotaurine metabolism; Selenocompound metabolism; Cyanoamino acid metabolism; D-Amino acid metabolism; Glutathione metabolism; Starch and sucrose metabolism; Other glycan degradation; Amino sugar and nucleotide sugar metabolism; Streptomycin biosynthesis; Polyketide sugar unit biosynthesis; Acarbose and validamycin biosynthesis; O-Antigen nucleotide sugar biosynthesis; Exopolysaccharide biosynthesis; Peptidoglycan biosynthesis; Teichoic acid biosynthesis; Glycerolipid metabolism; Inositol phosphate metabolism; Glycerophospholipid metabolism; alpha-Linolenic acid metabolism; Sphingolipid metabolism; Pyruvate metabolism; Xylene degradation; Chloroalkane and chloroalkene degradation; Naphthalene degradation; Aminobenzoate degradation; Glyoxylate and dicarboxylate metabolism; Propanoate metabolism; Styrene degradation; Butanoate metabolism; C5-Branched dibasic acid metabolism; One carbon pool by folate; Methane metabolism; Carbon fixation by Calvin cycle; Other carbon fixation pathways; Thiamine metabolism; Riboflavin metabolism; Nicotinate and nicotinamide metabolism; Pantothenate and CoA biosynthesis; Biotin metabolism; Lipoic acid metabolism; Folate biosynthesis; Porphyrin metabolism; Terpenoid backbone biosynthesis; Pinene, camphor and geraniol degradation; Nitrogen metabolism; Sulfur metabolism; Degradation of flavonoids; Biosynthesis of various plant secondary metabolites
